One subsystem of Path2Models BMID000000141236, a genome-scale metabolic model of Streptococcus pyogenes serotype M5 (strain Manfredo): 19 reactions and 14 genes.
The model assigns no subsystems; reactions are grouped by the KEGG pathway of their KEGG reaction, so a group may be only a fragment of its pathway. Arrows are two-way because the pipeline did not curate directions.

- H2O + L-glutamine zwitterion + 5-phosphoribosyl diphosphate <-> diphosphate(3-) + 5-phosphonato-D-ribosylaminium(1-) + L-glutamate in the intracellular. 5-phosphoribosylamine:diphosphate phospho-alpha-D-ribosyltransferase (glutamate-amidating) (EC 2.4.2.14), encoded by SpyM50023.
- H2O + 2 ATP + L-glutamine zwitterion + bicarbonate <-> 2 H(+) + carbamoyl phosphate(2-) + 2 ADP + L-glutamate + phosphate in the intracellular. hydrogen-carbonate:L-glutamine amido-ligase (ADP-forming, carbamate-phosphorylating) (EC 6.3.5.5), encoded by SpyM51164 or SpyM51165.
- H(+) + N-carbamoyl-L-aspartate(2-) + phosphate <-> carbamoyl phosphate(2-) + L-aspartate(1-) in the intracellular. carbamoyl-phosphate:L-aspartate carbamoyltransferase (EC 2.1.3.2), encoded by SpyM51166.
- H(+) + IMP(2-) + L-aspartate(1-) + GTP <-> 2 H(+) + GDP(2-) + N(6)-(1,2-dicarboxylatoethyl)-AMP(4-) + phosphate in the intracellular. IMP:L-aspartate ligase (GDP-forming) (EC 6.3.4.4), encoded by SpyM50131.
- AMP + fumarate(2-) <-> N(6)-(1,2-dicarboxylatoethyl)-AMP(4-) in the intracellular. N6-(1,2-dicarboxyethyl)AMP AMP-lyase (fumarate-forming) (EC 4.3.2.2), encoded by SpyM50033.
- H(+) + diphosphate(3-) + AMP + L-asparagine zwitterion <-> NH4(+) + ATP + L-aspartate(1-) in the intracellular. L-aspartate:ammonia ligase (AMP-forming) (EC 6.3.1.1, 6.3.5.4), encoded by SpyM50584 or SpyM50329.
- NH4(+) + L-aspartate(1-) <-> L-asparagine zwitterion + H2O in the intracellular. L-Asparagine amidohydrolase (EC 3.5.1.1, 3.5.1.38, 3.5.5.4), encoded by SpyM50329 or SpyM50584.
- H2O + ATP + L-glutamine zwitterion + L-aspartate(1-) <-> H(+) + diphosphate(3-) + AMP + L-asparagine zwitterion + L-glutamate in the intracellular. L-aspartate:L-glutamine amido-ligase (AMP-forming) (EC 6.3.5.4), encoded by SpyM50329 or SpyM50584.
- pyruvate + L-glutamate <-> 2-oxoglutarate + L-alanine zwitterion in the intracellular. L-Alanine:2-oxoglutarate aminotransferase (EC 2.6.1.2), encoded by SpyM50332.
- oxaloacetate + L-glutamate <-> 2-oxoglutarate + L-aspartate(1-) in the intracellular. L-Aspartate:2-oxoglutarate aminotransferase (EC 2.6.1.1), encoded by SpyM50332.
- pyruvate + L-aspartate(1-) <-> L-alanine zwitterion + oxaloacetate in the intracellular. L-alanine:oxaloacetate aminotransferase (EC 2.6.1.12), encoded by SpyM50332.
- pyruvate + glycine <-> L-alanine zwitterion + glyoxylate in the intracellular. L-Alanine:glyoxylate aminotransferase (EC 2.6.1.44), encoded by SpyM50332.
- H2O + L-alanine zwitterion + NAD(+) <-> H(+) + NADH(2-) + NH4(+) + pyruvate in the intracellular. L-Alanine:NAD+ oxidoreductase (deaminating) (EC 1.4.1.1), encoded by SpyM50332.
- 2 H(+) + NADH(2-) + succinate(2-) <-> 4-oxobutanoate + H2O + NAD(+) in the intracellular. Succinate-semialdehyde:NAD+ oxidoreductase (EC 1.2.1.16, 1.2.1.24), encoded by SpyM50979.
- 2 H(+) + succinate(2-) + NADPH <-> 4-oxobutanoate + H2O + NADP(+) in the intracellular. Succinate-semialdehyde:NADP+ oxidoreductase (EC 1.2.1.16, 1.2.1.79), encoded by SpyM50979.
- H(+) + L-glutamine zwitterion + ADP + phosphate <-> NH4(+) + ATP + L-glutamate in the intracellular. L-Glutamate:ammonia ligase (ADP-forming) (EC 6.3.1.2), encoded by SpyM50255.
- L-glutamine zwitterion + beta-D-fructofuranose 6-phosphate(2-) <-> 2-ammonio-2-deoxy-D-glucopyranose 6-phosphate(1-) + L-glutamate in the intracellular. L-glutamine:D-fructose-6-phosphate isomerase (deaminating) (EC 2.6.1.16), encoded by SpyM50815 or SpyM50718.
- H2O + L-glutamine zwitterion <-> NH4(+) + L-glutamate in the intracellular. L-Glutamine amidohydrolase (EC 1.4.1.13, 1.4.7.1, 3.5.1.2, 3.5.1.38, 4.3.3.6, 6.3.5.4, 6.3.5.5), encoded by SpyM50255.
- 3 H(+) + carbamoyl phosphate(2-) + 2 ADP + phosphate <-> CO(2) + NH4(+) + H2O + 2 ATP in the intracellular. Carbon-dioxide:ammonia ligase (ADP-forming,carbamate-phosphorylating) (EC 6.3.4.16), encoded by SpyM50582.

Subsystem: Alanine, aspartate and glutamate metabolism